Membrane Lipid Metabolism in an organism or community that the file does not name
Subsystem of ModelinRefCondition_mgdg184_6_9_12_15_c (bgoli/cbmpy-dev), a genome-scale metabolic model of an organism or community that the file does not name. It holds 3 reactions.
The model file names no subsystems; reactions are grouped by the subsystem or pathway that their identifiers have in BiGG, VMH, KEGG or MetaCyc, so a group may be only a fragment of its pathway.

- H+ + Malonyl-[acyl-carrier protein] + Acetyl-ACP → CO2 + Acetoacetyl-ACP + acyl carrier protein in the cytosol. beta-ketoacyl-ACP synthase (EC 2.3.1.-, 2.3.1.179, 2.3.1.180), no gene assigned.
- acyl carrier protein + Malonyl-CoA ⇌ Malonyl-[acyl-carrier protein] + CoA in the cytosol. Malonyl-CoA-ACP transacylase (EC 2.3.1.-, 2.3.1.0, 2.3.1.39), no gene assigned.
- H+ + Malonyl-[acyl-carrier protein] + Acetyl-CoA → CO2 + Acetoacetyl-ACP + CoA in the cytosol. beta-ketoacyl-ACP synthase (2) (EC 2.3.1.180), no gene assigned.